Sulfur metabolism in Staphylococcus aureus (strain MRSA252)
Subsystem of Path2Models BMID000000141555, a genome-scale metabolic model of Staphylococcus aureus (strain MRSA252). It holds 6 reactions and 7 genes.
The model assigns no subsystems; reactions are grouped by the KEGG pathway of their KEGG reaction, so a group may be only a fragment of its pathway. Arrows are two-way because the pipeline did not curate directions.

1. O3-acetyl-L-serine:hydrogen-sulfide 2-amino-2-carboxyethyltransferase, EC 2.5.1.47, 2.5.1.49, 2.5.1.65, 4.2.99.8
   acetate + L-cysteine zwitterion <-> O-acetyl-L-serine zwitterion + hydrogen sulfide  (intracellular)
   Genes: SAR0119 or SAR0459 or SAR0514

2. acetyl-CoA:L-serine O-acetyltransferase, EC 2.3.1.30
   CoA + O-acetyl-L-serine zwitterion <-> acetyl-CoA(4-) + L-serine  (intracellular)
   Genes: SAR0532

3. O4-succinyl-L-homoserine:hydrogen sulfide S-(3-amino-3-carboxypropyl)transferase, EC 2.5.1.-, 2.5.1.48, 4.2.99.9
   O-succinyl-L-homoserinate(1-) + hydrogen sulfide <-> homocysteine zwitterion + succinate(2-)  (intracellular)
   Genes: SAR0356 or SAR0460

4. hydrogen-sulfide:NADP+ oxidoreductase, EC 1.8.1.2, 1.8.2.2
   3 H2O + 3 NADP(+) + hydrogen sulfide <-> 3 H(+) + 3 NADPH + HSO(3)(-)  (intracellular)
   Genes: SAR2698

5. Hydrogen-sulfide:ferredoxin oxidoreductase, EC 1.8.7.1
   8 H(+) + 3 reduced ferredoxin + HSO(3)(-) <-> 3 oxidized ferredoxin + 3 H2O + hydrogen sulfide  (intracellular)
   Genes: SAR2698

6. hydrogen-sulfide:acceptor oxidoreductase, EC 1.8.99.1
   3 H2O + hydrogen sulfide + an oxidized electron acceptor <-> 6 H(+) + AH2 + HSO(3)(-)  (intracellular)
   Genes: SAR2698